AGORA2 Escherichia coli KTE67: Primary amine metabolism
Organism: Escherichia coli KTE67
4 reactions and 6 genes.

reaction | equation | compartment | EC | gene rule | PMID
MOGMAH: N-Methyl-2-oxoglutaramate methylamidohydrolase | Water + N-Methyl-2-oxoglutaramate <-> 2-Oxoglutarate + methylammonium | cytosol | - | WP_001297937.1 or A1U7_RS21440 | -
OPMNHL: Octopamine hydro-lyase (deaminating) | p-Hydroxyphenylethanolamine <-> (4-hydroxyphenyl)acetaldehyde + Ammonium | cytosol | - | WP_001529341.1 or A1U7_RS07495 | -
FTMAORi: NADH:trimethylamine-N-oxide oxidoreductase, irreversible | Flavin adenine dinucleotide oxidized + Water + trimethylamine -> Flavin adenine dinucleotide reduced + proton + Trimethylamine N-oxide | cytosol | - | A1U7_RS09620 or A1U7_RS13965 | -
NTMAORi: NADH:trimethylamine-N-oxide oxidorductase, irreversible | 2 proton + Nicotinamide adenine dinucleotide - reduced + Trimethylamine N-oxide -> Water + Nicotinamide adenine dinucleotide + trimethylamine | cytosol | - | A1U7_RS13965 or A1U7_RS09620 | -